De Novo Triacylglycerol Biosynthesis TG(18:2(9Z,12Z)/18:1(11Z)/20:4(5Z,8Z,11Z,14Z)) (SMP0016093, PW016968)

Organism: Homo sapiens
Category: Metabolite Pathway / Metabolic

Description
A triglyceride (TG, triacylglycerol, TAG, or triacylglyceride) is an ester derived from glycerol and three fatty acids. Triglycerides are the main constituents of body fat in humans and other animals, as well as vegetable fat. They are also present in the blood to enable the bidirectional transference of adipose fat and blood glucose from the liver, and are a major component of human skin oils. (Wikipedia) De novo biosynthesis of triglycerides is also known as the phosphatidic acid pathway, and it is mainly associated with the liver and adipose tissue. All membrane-localized enzymes are coloured dark green in the image. First, dihydroxyacetone phosphate (or glycerone phosphate) from glycolysis is used by the cytosolic enzyme glycerol-3-phosphate dehydrogenase [NAD(+)] to synthesize sn-glycerol 3-phosphate. Second, the mitochondrial outer membrane enzyme glycerol-3-phosphate acyltransferase esterifies an acyl-group to the sn-1 position of sn-glycerol 3-phosphate to form 1-acyl-sn-glycerol 3-phosphate (lysophosphatidic acid or LPA). The next three steps are localized to the endoplasmic reticulum membrane. The enzyme 1-acyl-sn-glycerol-3-phosphate acyltransferase converts LPA into phosphatidic acid (1,2-diacyl-sn-glycerol 3-phosphate) by esterifying an acyl-group to the sn-2 position of the glycerol backbone. Next, magnesium-dependent phosphatidate phosphatase catalyzes the conversion of phosphatidic acid into diacylglycerol. Last, the enzyme diacylglycerol O-acyltransferase synthesizes triacylglycerol from diacylglycerol and a fatty acyl-CoA.

Reactions and transport
1. NADH + Dihydroxyacetone phosphate + Hydrogen Ion => NAD + Glycerol 3-phosphate; catalyst: Glycerol-3-phosphate dehydrogenase [NAD(+)], cytoplasmic (GPD1)
2. Linoleoyl-CoA + Glycerol 3-phosphate => Coenzyme A + LPA(18:2(9Z,12Z)/0:0); catalyst: Glycerol-3-phosphate acyltransferase 1, mitochondrial (GPAM)
3. LPA(18:2(9Z,12Z)/0:0) + cis-Vaccenoyl-CoA => Coenzyme A + PA(18:2(9Z,12Z)/18:1(11Z)); catalyst: 1-acyl-sn-glycerol-3-phosphate acyltransferase alpha (AGPAT1)
4. Water + PA(18:2(9Z,12Z)/18:1(11Z)) => DG(18:2(9Z,12Z)/18:1(11Z)/0:0) + Phosphate; catalyst: Phosphatidate phosphatase LPIN1 (LPIN1)
5. Arachidonyl-CoA + DG(18:2(9Z,12Z)/18:1(11Z)/0:0) => Coenzyme A + TG(18:2(9Z,12Z)/18:1(11Z)/20:4(5Z,8Z,11Z,14Z))[iso6]; catalyst: Diacylglycerol O-acyltransferase 1 (DGAT1)

Linked pathways
Glycolysis via Dihydroxyacetone phosphate

Proteins
1-acyl-sn-glycerol-3-phosphate acyltransferase alpha (AGPAT1, Q99943); Diacylglycerol O-acyltransferase 1 (DGAT1, O75907); Glycerol-3-phosphate acyltransferase 1, mitochondrial (GPAM, Q9HCL2); Glycerol-3-phosphate dehydrogenase [NAD(+)], cytoplasmic (GPD1, P21695); Phosphatidate phosphatase LPIN1 (LPIN1, Q14693)

Metabolites
Arachidonyl-CoA; Coenzyme A; DG(18:2(9Z,12Z)/18:1(11Z)/0:0); Dihydroxyacetone phosphate; Glycerol 3-phosphate; Hydrogen Ion; LPA(18:2(9Z,12Z)/0:0); Linoleoyl-CoA; NAD; NADH; PA(18:2(9Z,12Z)/18:1(11Z)); Phosphate; TG(18:2(9Z,12Z)/18:1(11Z)/20:4(5Z,8Z,11Z,14Z))[iso6]; Water; cis-Vaccenoyl-CoA

References
PMID 18238778, PMID 21873652, PMID 16214399, PMID 8944226, PMID 24549054, PMID 7772607, PMID 14702039, PMID 17974005